D-Arginine and D-ornithine metabolism in Staphylococcus aureus subsp. aureus NCTC 8325
Subsystem of 93061.132 (emmamglass/PATHGENN), a genome-scale metabolic model of Staphylococcus aureus subsp. aureus NCTC 8325. It holds 3 reactions and 2 genes.
The model file names no subsystems; reactions are grouped by the subsystem or pathway that their identifiers have in BiGG, VMH, KEGG or MetaCyc, so a group may be only a fragment of its pathway.
Gene identifiers with a prefix, such as sac:SACOL2168, appear to be sequence matches in KEGG and can belong to other species.

- Ornithine ⇌ D-Ornithine in the cytosol. Ornithine Racemase (EC 5.1.1.10, 5.1.1.12, 5.1.1.9), encoded by sac:SACOL2168.
- D-Ornithine + 2-Oxo acid ⇌ 2-Oxo-5-aminovalerate + D-Amino acid in the cytosol. D-Ornithine:2-oxoglutarate aminotransferase (EC 2.6.1.21), encoded by sac:SACOL1800.
- D-Arginine + 2-Oxo acid ⇌ 2-Oxo-5-guanidinopentanoate + D-Amino acid in the cytosol. D-Arginine:2-oxoglutarate aminotransferase (EC 2.6.1.21), encoded by sac:SACOL1800.